PC (cumbof/muODE): L-isoleucine biosynthesis III
Organism: an organism or community that the file does not name
22 reactions and 4 genes.

1. methyloxaloacetate carboxy-lyase (2-oxobutanoate-forming), EC 4.1.1.112
   H+ + Methyloxaloacetate → CO2 + 2-Oxobutyrate  (cytosol)
   Genes: CP102288_1_985

2. (S)-2-Aceto-2-hydroxybutanoate pyruvate-lyase (carboxylating), EC 2.2.1.6
   2-Hydroxyethyl-ThPP + 2-Oxobutyrate ⇌ TPP + 2-Aceto-2-hydroxybutanoate  (cytosol)
   Genes: CP102288_1_1406

3. pyruvate:thiamin diphosphate acetaldehydetransferase (decarboxylating), EC 2.2.1.6
   Pyruvate + H+ + TPP → CO2 + 2-Hydroxyethyl-ThPP  (cytosol)
   Genes: CP102288_1_1406

4. 2-Acetolactate pyruvate-lyase (carboxylating), EC 2.2.1.6
   ALCTT + TPP ⇌ Pyruvate + 2-Hydroxyethyl-ThPP  (cytosol)
   Genes: CP102288_1_1406

5. pyruvate:pyruvate acetaldehydetransferase (decarboxylating), EC 2.2.1.6
   2 Pyruvate + H+ → CO2 + ALCTT  (cytosol)
   Genes: CP102288_1_1406

6. 2,3-Dihydroxy-3-methylbutanoate:NADP+ oxidoreductase (isomerizing), EC 1.1.1.86
   ALCTT + H+ + NADPH → NADP + 2,3-Dihydroxy-isovalerate  (cytosol)

7. 2,3-Dihydroxy-3-methylbutanoate hydro-lyase, EC 4.2.1.9
   2,3-Dihydroxy-isovalerate → H2O + 3-Methyl-2-oxobutanoate  (cytosol)
   Genes: CP102288_1_1407

8. L-Valine:2-oxoglutarate aminotransferase, EC 2.6.1.42
   2-Oxoglutarate + L-Valine ⇌ L-Glutamate + 3-Methyl-2-oxobutanoate  (cytosol)
   Genes: CP102288_1_30

9. L-Leucine:2-oxoglutarate aminotransferase, EC 2.6.1.42
   2-Oxoglutarate + L-Leucine ⇌ L-Glutamate + 4MOP  (cytosol)
   Genes: CP102288_1_30

10. L-Isoleucine:2-oxoglutarate aminotransferase, EC 2.6.1.42
   2-Oxoglutarate + L-Isoleucine ⇌ L-Glutamate + 3MOP  (cytosol)
   Genes: CP102288_1_30

11. (R)-2,3-Dihydroxy-3-methylbutanoate:NADP+ oxidoreductase (isomerizing), EC 1.1.1.86
   NADP + 2,3-Dihydroxy-isovalerate ⇌ H+ + NADPH + 2-Oxo-3-hydroxyisovalerate  (cytosol)

12. (S)-2-Acetolactate methylmutase, EC 1.1.1.86
   (2S)-2-hydroxy-2-methyl-3-oxobutanoate ⇌ 2-Oxo-3-hydroxyisovalerate  (cytosol)

13. pyruvate:2-oxobutanoate acetaldehydetransferase (decarboxylating), EC 2.2.1.6
   Pyruvate + H+ + 2-Oxobutyrate → CO2 + 2-Aceto-2-hydroxybutanoate  (cytosol)
   Genes: CP102288_1_1406

14. (S)-2-Aceto-2-hydroxybutanoate:NADP+ oxidoreductase (isomerizing), EC 1.1.1.86
   2-Aceto-2-hydroxybutanoate ⇌ (R)-3-Hydroxy-3-methyl-2-oxopentanoate  (cytosol)

15. (R)-2,3-Dihydroxy-3-methylpentanoate:NADP+ oxidoreductase (isomerizing), EC 1.1.1.86
   NADP + 2,3-Dihydroxy-3-methylvalerate ⇌ H+ + NADPH + (R)-3-Hydroxy-3-methyl-2-oxopentanoate  (cytosol)

16. ketol-acid reductoisomerase (2-Acetolactate), EC 1.1.1.86
   H+ + NADPH + 2-Aceto-2-hydroxybutanoate ⇌ NADP + 2,3-Dihydroxy-3-methylvalerate  (cytosol)

17. (R)-2,3-Dihydroxy-3-methylpentanoate hydro-lyase, EC 4.2.1.9
   2,3-Dihydroxy-3-methylvalerate → H2O + 3MOP  (cytosol)
   Genes: CP102288_1_1407

18. dihydroxy-acid dehydratase (2,3-dihydroxy-3-methylpentanoate), EC 4.2.1.9
   2,3-Dihydroxy-3-methylvalerate → H2O + (R)-2-Oxo-3-methylpentanoate  (cytosol)
   Genes: CP102288_1_1407

19. pyruvate:pyruvate acetaldehydetransferase (decarboxylating), EC 2.2.1.6
   2 Pyruvate + H+ → CO2 + (2S)-2-hydroxy-2-methyl-3-oxobutanoate  (cytosol)
   Genes: CP102288_1_1406

20. (R)-2,3-Dihydroxy-3-methylbutanoate:NADP+ oxidoreductase (isomerizing), EC 1.1.1.86
   NADP + (2R)-2,3-dihydroxy-3-methylbutanoate ⇌ H+ + NADPH + (2S)-2-hydroxy-2-methyl-3-oxobutanoate  (cytosol)

21. (S)-2-Acetolactate pyruvate-lyase (carboxylating), EC 2.2.1.6
   TPP + (2S)-2-hydroxy-2-methyl-3-oxobutanoate ⇌ Pyruvate + 2-Hydroxyethyl-ThPP  (cytosol)
   Genes: CP102288_1_1406

22. (R)-2,3-Dihydroxy-3-methylbutanoate hydro-lyase, EC 4.2.1.9
   (2R)-2,3-dihydroxy-3-methylbutanoate → H2O + 3-Methyl-2-oxobutanoate  (cytosol)
   Genes: CP102288_1_1407

Genes: CP102288_1_1406, CP102288_1_985, CP102288_1_30, CP102288_1_1407